One subsystem of Path2Models BMID000000142401, a genome-scale metabolic model of Staphylococcus pseudintermedius (strain ED99): 22 reactions and 13 genes.
The model assigns no subsystems; reactions are grouped by the KEGG pathway of their KEGG reaction, so a group may be only a fragment of its pathway. Arrows are two-way because the pipeline did not curate directions.

1. 5,10-Methylenetetrahydrofolate:dUMP C-methyltransferase, EC 2.1.1.45
   (6R)-5,10-methylenetetrahydrofolate + dUMP <-> dTMP + dihydrofolate(2-)  (intracellular)
   Genes: SPSE_1359

2. 5,6,7,8-tetrahydrofolate:NAD+ oxidoreductase, EC 1.5.1.3
   H(+) + NADH(2-) + dihydrofolate(2-) <-> (6S)-5,6,7,8-tetrahydrofolate + NAD(+)  (intracellular)
   Genes: SPSE_1360

3. dihydrofolate:NAD+ oxidoreductase, EC 1.5.1.3
   H(+) + NADH(2-) + folate <-> dihydrofolate(2-) + NAD(+)  (intracellular)
   Genes: SPSE_1360

4. 5,6,7,8-tetrahydrofolate:NADP+ oxidoreductase, EC 1.5.1.3
   H(+) + dihydrofolate(2-) + NADPH <-> NADP(+) + (6S)-5,6,7,8-tetrahydrofolate  (intracellular)
   Genes: SPSE_1360

5. dihydrofolate:NADP+ oxidoreductase, EC 1.5.1.3
   H(+) + NADPH + folate <-> dihydrofolate(2-) + NADP(+)  (intracellular)
   Genes: SPSE_1360

6. 5,10-methylenetetrahydrofolate:NADP+ oxidoreductase, EC 1.5.1.5
   (6R)-5,10-methylenetetrahydrofolate + NADP(+) <-> (6R)-5,10-methenyltetrahydrofolate + NADPH  (intracellular)
   Genes: SPSE_1731

7. R04326, EC 2.1.2.2
   H2O + N(1)-(5-phospho-D-ribosyl)glycinamide(1-) + (6R)-5,10-methenyltetrahydrofolate <-> 2 H(+) + N(2)-formyl-N(1)-(5-phospho-D-ribosyl)glycinamide(2-) + (6S)-5,6,7,8-tetrahydrofolate  (intracellular)
   Genes: SPSE_1722

8. 10-Formyltetrahydrofolate:5'-phosphoribosylglycinamide formyltransferase, EC 2.1.2.2
   H(+) + N(2)-formyl-N(1)-(5-phospho-D-ribosyl)glycinamide(2-) + (6S)-5,6,7,8-tetrahydrofolate <-> 10-formyltetrahydrofolate(2-) + N(1)-(5-phospho-D-ribosyl)glycinamide(1-)  (intracellular)
   Genes: SPSE_1722 or SPSE_1061 or SPSE_1721

9. 10-Formyltetrahydrofolate:5'-phosphoribosyl-5-amino-4-imidazolecarboxamide formyltransferase, EC 2.1.2.3
   10-formyltetrahydrofolate(2-) + 5-amino-1-(5-phospho-D-ribosyl)imidazole-4-carboxamide(2-) <-> 5-formamido-1-(5-phospho-D-ribosyl)imidazole-4-carboxamide(2-) + (6S)-5,6,7,8-tetrahydrofolate  (intracellular)
   Genes: SPSE_1721 or SPSE_1061 or SPSE_1722

10. 5,10-Methylenetetrahydrofolate:glycine hydroxymethyltransferase, EC 2.1.2.1
   (6R)-5,10-methylenetetrahydrofolate + H2O + glycine <-> L-serine + (6S)-5,6,7,8-tetrahydrofolate  (intracellular)
   Genes: SPSE_0713 or SPSE_1261

11. S-aminomethyldihydrolipoylprotein:(6S)-tetrahydrofolate aminomethyltransferase (ammonia-forming), EC 2.1.2.10
   NH4(+) + dihydrolipoylprotein + (6R)-5,10-methylenetetrahydrofolate <-> (6S)-5,6,7,8-tetrahydrofolate + S(8)-aminomethyldihydrolipoylprotein  (intracellular)
   Genes: SPSE_1261 or SPSE_0713

12. 10-Formyltetrahydrofolate:L-methionyl-tRNA N-formyltransferase, EC 2.1.2.9
   (6S)-5,6,7,8-tetrahydrofolate + N-formylmethionyl-tRNA(fMet) <-> 10-formyltetrahydrofolate(2-) + Met-tRNA(Met)  (intracellular)
   Genes: SPSE_1587

13. 5,10-Methenyltetrahydrofolate 5-hydrolase (decyclizing), EC 3.5.4.9, 6.3.4.3
   H2O + (6R)-5,10-methenyltetrahydrofolate <-> H(+) + 10-formyltetrahydrofolate(2-)  (intracellular)
   Genes: SPSE_1731

14. Formate:tetrahydrofolate ligase (ADP-forming), EC 3.5.4.9, 6.3.4.3
   ATP + formate + (6S)-5,6,7,8-tetrahydrofolate <-> 10-formyltetrahydrofolate(2-) + ADP + phosphate  (intracellular)
   Genes: SPSE_1061 or SPSE_1721 or SPSE_1722

15. 5,6,7,8-tetrahydrofolate:NAD+ oxidoreductase, EC 1.5.1.3
   2 H(+) + 2 NADH(2-) + folate <-> (6S)-5,6,7,8-tetrahydrofolate + 2 NAD(+)  (intracellular)
   Genes: SPSE_1360

16. 5,10-methylenetetrahydrofolate:NAD+ oxidoreductase, EC 1.5.1.15, 1.5.1.5
   (6R)-5,10-methylenetetrahydrofolate + NAD(+) <-> NADH(2-) + (6R)-5,10-methenyltetrahydrofolate  (intracellular)
   Genes: SPSE_1731

17. 5-Formyltetrahydrofolate cyclo-ligase (ADP-forming), EC 6.3.3.2
   H(+) + ATP + 5-Formyltetrahydrofolate <-> H(+) + (6R)-5,10-methenyltetrahydrofolate + ADP + phosphate  (intracellular)
   Genes: SPSE_1247

18. S-Aminomethyldihydrolipoylprotein:(6S)-tetrahydrofolate aminomethyltransferase (ammonia-forming), EC 2.1.2.10
   H2O + (6R)-5,10-methenyltetrahydrofolate <-> H(+) + 5-Formyltetrahydrofolate  (intracellular)
   Genes: SPSE_1261

19. 5,6,7,8-tetrahydrofolate:NADP+ oxidoreductase, EC 1.5.1.3
   2 H(+) + 2 NADPH + folate <-> 2 NADP(+) + (6S)-5,6,7,8-tetrahydrofolate  (intracellular)
   Genes: SPSE_1360

20. 5-Formiminotetrahydrofolate:L-glutamate N-formiminotransferase, EC 2.1.2.5, 4.3.1.4
   L-glutamate + 5-formimidoyltetrahydrofolate(2-) <-> N-formimidoyl-L-glutamate(1-) + (6S)-5,6,7,8-tetrahydrofolate  (intracellular)
   Genes: SPSE_0483

21. 5-Methyltetrahydrofolate:L-homocysteine S-methyltransferase, EC 2.1.1.13, 2.1.1.14
   L-methionine zwitterion + (6S)-5,6,7,8-tetrahydrofolate <-> homocysteine zwitterion + 5-methyltetrahydrofolate(2-)  (intracellular)
   Genes: SPSE_2483 or SPSE_2484

22. 5,10-Methylenetetrahydrofolate:D-alanine 2-hydroxymethyltransferase, EC 2.1.2.7
   D-alanine zwitterion + (6R)-5,10-methylenetetrahydrofolate + H2O <-> 2-methylserine zwitterion + (6S)-5,6,7,8-tetrahydrofolate  (intracellular)
   Genes: SPSE_0713 or SPSE_1261

Genes: SPSE_1722, SPSE_1061, SPSE_1721, SPSE_1359, SPSE_0713, SPSE_1261, SPSE_1360, SPSE_1731, SPSE_1247, SPSE_1587, SPSE_0483, SPSE_2483, SPSE_2484

Subsystem: One carbon pool by folate